EMBL GEMs Streptomyces rubidus CGMCC 4 2026: Anaplerotic Reactions
Organism: Streptomyces rubidus CGMCC 4 2026
7 reactions and 8 genes.
The model file names no subsystems; reactions are grouped by the subsystem or pathway that their identifiers have in BiGG, VMH, KEGG or MetaCyc, so a group may be only a fragment of its pathway.

1. Malate synthase, EC 2.3.3.9
   Acetyl-CoA + Glyoxylate + H2O -> Coenzyme A + H+ + L-Malate  (cytosol)
   Genes: WP_075017016.1

2. Malic enzyme (NAD), EC 1.1.1.39
   L-Malate + Nicotinamide adenine dinucleotide -> CO2 + Nicotinamide adenine dinucleotide - reduced + Pyruvate  (cytosol)
   Genes: WP_069462687.1 or WP_075016473.1

3. Malic enzyme (NADP), EC 1.1.1.40
   L-Malate + Nicotinamide adenine dinucleotide phosphate -> CO2 + Nicotinamide adenine dinucleotide phosphate - reduced + Pyruvate  (cytosol)
   Genes: WP_069466457.1 or WP_075016473.1

4. Inorganic diphosphatase, EC 3.6.1.1
   H2O + Diphosphate -> H+ + 2 Phosphate  (cytosol)
   Genes: WP_069462437.1 or WP_079176254.1

5. Inorganic triphosphatase, EC 3.6.1.25
   H2O + Inorganic triphosphate -> H+ + Phosphate + Diphosphate  (cytosol)
   Genes: WP_079176254.1

6. Phosphoenolpyruvate carboxylase, EC 4.1.1.31
   CO2 + H2O + Phosphoenolpyruvate -> H+ + Oxaloacetate + Phosphate  (cytosol)
   Genes: WP_069464966.1

7. Phosphoenolpyruvate carboxykinase, EC 4.1.1.49
   ATP + Oxaloacetate -> ADP + CO2 + Phosphoenolpyruvate  (cytosol)
   Genes: WP_069467167.1

Genes: WP_075017016.1, WP_069462687.1, WP_075016473.1, WP_069466457.1, WP_069462437.1, WP_079176254.1, WP_069464966.1, WP_069467167.1